# Cardiolipin Biosynthesis CL(i-12:0/13:0/19:0/21:0) (SMP0228000)

Organism: Homo sapiens
Category: Metabolite Pathway / Metabolic

## Reactions among these elements
1. Dihydroxyacetone phosphate + NADH => Glycerol 3-phosphate + NAD; catalysed by Glycerol-3-phosphate dehydrogenase [NAD(+)], cytoplasmic (GPD1)
2. Isododecanoyl-CoA + Glycerol 3-phosphate => Coenzyme A + LysoPA(i-12:0/0:0); catalysed by Glycerol-3-phosphate acyltransferase (GPAM)

## Proteins
Glycerol-3-phosphate dehydrogenase [NAD(+)], cytoplasmic (GPD1, P21695); 1-Acyl-sn-glycerol-3-phosphate acyltransferase epsilon (AGPAT5, Q9NUQ2); Phosphatidate cytidylyltransferase 2 (CDS2, O95674); CDP-diacylglycerol--glycerol-3-phosphate 3-phosphatidyltransferase, mitochondrial (PGS1, Q32NB8); Phosphatidylglycerophosphatase and protein-tyrosine phosphatase 1 (PTPMT1, Q8WUK0); Cardiolipin synthase (CRLS1, Q9UJA2); Glycerol-3-phosphate acyltransferase

## Genes in the diagram
GPAM

## Metabolites
Coenzyme A; Cytidine monophosphate; Cytidine triphosphate; Dihydroxyacetone phosphate; Glycerol 3-phosphate; Hydrogen Ion; Isododecanoyl-CoA; LysoPA(i-12:0/0:0); NAD; NADH; PG(16:0/16:0); Phosphate; Pyrophosphate; Tridecanoyl-CoA; Water

## Summary
Cardiolipin (CL) is an important component of the inner mitochondrial membrane where it constitutes about 20% of the total lipid composition. It is essential for the optimal function of numerous enzymes that are involved in mitochondrial energy metabolism (Wikipedia). Cardiolipin biosynthesis occurs mainly in the mitochondria, but there also exists an alternative synthesis route for CDP-diacylglycerol that takes place in the endoplasmic reticulum. This second route may supplement this pathway. All membrane-localized enzymes are coloured dark green in the image. First, dihydroxyacetone phosphate (or glycerone phosphate) from glycolysis is used by the cytosolic enzyme glycerol-3-phosphate dehydrogenase [NAD(+)] to synthesize sn-glycerol 3-phosphate. Second, the mitochondrial outer membrane enzyme glycerol-3-phosphate acyltransferase esterifies an acyl-group to the sn-1 position of sn-glycerol 3-phosphate to form 1-acyl-sn-glycerol 3-phosphate (lysophosphatidic acid or LPA). Third, the enzyme 1-acyl-sn-glycerol-3-phosphate acyltransferase converts LPA into phosphatidic acid (PA or 1,2-diacyl-sn-glycerol 3-phosphate) by esterifying an acyl-group to the sn-2 position of the glycerol backbone. PA is then transferred to the inner mitochondrial membrane to continue cardiolipin synthesis. Fourth, magnesium-dependent phosphatidate cytidylyltransferase catalyzes the conversion of PA into CDP-diacylglycerol. Fifth, CDP-diacylglycerol--glycerol-3-phosphate 3-phosphatidyltransferase synthesizes phosphatidylglycerophosphate (PGP). Sixth, phosphatidylglycerophosphatase and protein-tyrosine phosphatase dephosphorylates PGP to form phosphatidylglycerol (PG). Last, cardiolipin synthase catalyzes the synthesis of cardiolipin by transferring a phosphatidyl group from a second CDP-diacylglycerol to PG. It requires a divalent metal cation cofactor.

## References
PMID 16678169, PMID 21173190, PMID 22409430, PMID 18238778, PMID 16460752, PMID 24549054, PMID 7772607, PMID 14702039, PMID 17974005